Recon3D (draeger-lab/ModelPolisher): Cholesterol metabolism (part 2 of 2)
Organism: Homo sapiens
242 reactions and 37 genes.

137. Lecithin-Cholesterol Acyltransferase, Formation of 2-Oleoylglycerophosphocholine, EC 2.3.1.43
   Cholesterol + Phosphatidylcholine => Cholesterol Ester + 2-Oleoylglycerophosphocholine  (extracellular space)
   Genes: LCAT
   Evidence: PMID 22566575

138. Lecithin-Cholesterol Acyltransferase, Formation of 2-Palmitoylglycerophosphocholine, EC 2.3.1.43
   Cholesterol + Phosphatidylcholine => Cholesterol Ester + 2-Palmitoylglycerophosphocholine  (extracellular space)
   Genes: LCAT
   Evidence: PMID 22566575

139. Lecithin-Cholesterol Acyltransferase, Formation of 2-Stearoylglycerophosphocholine, EC 2.3.1.43
   Cholesterol + Phosphatidylcholine => Cholesterol Ester + 2-Stearoylglycerophosphocholine  (extracellular space)
   Genes: LCAT
   Evidence: PMID 22566575

140. Lecithin-Cholesterol Acyltransferase, Formation of Cholesterol-Ester (18:3), EC 2.3.1.43
   Cholesterol + Phosphatidylcholine => 1-Acyl-Sn-Glycero-3-Phosphocholine + 1-Gamma-Linolenoyl-Cholesterol, Cholesterol-Ester (18:3, Delta 6, 9, 12)  (extracellular space)
   Genes: LCAT
   Evidence: PMID 22566575

141. Lecithin-Cholesterol Acyltransferase, Formation of Cholesterol-Ester (18:1), EC 2.3.1.43
   Cholesterol + Phosphatidylcholine => 1-Acyl-Sn-Glycero-3-Phosphocholine + 1-Vaccenoyl-Cholesterol, Cholesterol-Ester (18:1, Delta 11)  (extracellular space)
   Genes: LCAT
   Evidence: PMID 22566575

142. Lecithin-Cholesterol Acyltransferase, Formation of Cholesterol-Ester (20:4), EC 2.3.1.43
   Cholesterol + Phosphatidylcholine => 1-Acyl-Sn-Glycero-3-Phosphocholine + Cholesteryl Arachidonate, Cholesterol-Ester (20:4, Delta 5,8,11,14)  (extracellular space)
   Genes: LCAT
   Evidence: PMID 22566575

143. Lecithin-Cholesterol Acyltransferase, Formation of 1-Pentadecanoylglycerophosphocholine, EC 2.3.1.43
   Cholesterol + Phosphatidylcholine => Cholesterol Ester + 1-Pentadecanoylglycerophosphocholine, Sn1-Lpc (15:0)  (extracellular space)
   Genes: LCAT
   Evidence: PMID 22566575

144. Lecithin-Cholesterol Acyltransferase, Formation of 1-Arachidonoylglycerophosphocholine, EC 2.3.1.43
   Cholesterol + Phosphatidylcholine => Cholesterol Ester + 1-Arachidonoyl-Glycero-3-Phosphocholine  (extracellular space)
   Genes: LCAT
   Evidence: PMID 22566575

145. Lecithin-Cholesterol Acyltransferase, Formation of 1-Octadeca-Trienoylglycerophosphocholine, EC 2.3.1.43
   Cholesterol + Phosphatidylcholine => Cholesterol Ester + 1-Octadeca-Trienoylglycerophosphocholine, Sn1-Lpc (18:3, Delta 9, 12, 15)  (extracellular space)
   Genes: LCAT
   Evidence: PMID 22566575

146. Lecithin-Cholesterol Acyltransferase, Formation of 1-Octadeca-Trienoylglycerophosphocholine (Delta 6, 9, 12), EC 2.3.1.43
   Cholesterol + Phosphatidylcholine => Cholesterol Ester + 1-Octadeca-Trienoylglycerophosphocholine, Sn1-Lpc (18:3, Delta 6, 9, 12)  (extracellular space)
   Genes: LCAT
   Evidence: PMID 22566575

147. Lecithin-Cholesterol Acyltransferase, Formation of 1-NoNADecanoylglycerophosphocholine, EC 2.3.1.43
   Cholesterol + Phosphatidylcholine => Cholesterol Ester + 1-Nonadecanoylglycerophosphocholine, Sn1-Lpc (19:0)  (extracellular space)
   Genes: LCAT
   Evidence: PMID 22566575

148. Lecithin-Cholesterol Acyltransferase, Formation of 1-Eicosenoylglycerophosphocholine (Delta 11), EC 2.3.1.43
   Cholesterol + Phosphatidylcholine => Cholesterol Ester + 1-Eicosenoylglycerophosphocholine (Delta 11) ,Sn1-Lpc (20:1)  (extracellular space)
   Genes: LCAT
   Evidence: PMID 22566575

149. Lecithin-Cholesterol Acyltransferase, Formation of 1-Eicosatetraenoylglycerophosphocholine (Delta 8, 11, 14, 17), EC 2.3.1.43
   Cholesterol + Phosphatidylcholine => Cholesterol Ester + 1-Eicosatetraenoylglycerophosphocholine (Delta 8, 11, 14, 17), Sn1-Lpc (20:4)  (extracellular space)
   Genes: LCAT
   Evidence: PMID 22566575

150. Lecithin-Cholesterol Acyltransferase, Formation of 1-Eicosapentenoylglycerophosphocholine (Delta 5, 8, 11, 14, 17), EC 2.3.1.43
   Cholesterol + Phosphatidylcholine => Cholesterol Ester + 1-Eicosapentenoylglycerophosphocholine (Delta 5, 8, 11, 14, 17), Sn1-Lpc (20:5)  (extracellular space)
   Genes: LCAT
   Evidence: PMID 22566575

151. Lecithin-Cholesterol Acyltransferase, Formation of 1-Docosatetraenoylglycerophosphocholine (Delta 7, 10, 13, 16), EC 2.3.1.43
   Cholesterol + Phosphatidylcholine => Cholesterol Ester + 1-Docosatetraenoylglycerophosphocholine (Delta 7, 10, 13, 16), Sn1-Lpc (22:4)  (extracellular space)
   Genes: LCAT
   Evidence: PMID 22566575

152. Lecithin-Cholesterol Acyltransferase, Formation of 1-Docosapentenoylglycerophosphocholine (Delta 7, 10, 13, 16, 19), EC 2.3.1.43
   Cholesterol + Phosphatidylcholine => Cholesterol Ester + 1-Docosapentenoylglycerophosphocholine (Delta 7, 10, 13, 16, 19), Sn1-Lpc (22:5)-W3  (extracellular space)
   Genes: LCAT
   Evidence: PMID 22566575

153. Lecithin-Cholesterol Acyltransferase, Formation of 1-Docosapentenoylglycerophosphocholine (Delta 4, 7, 10, 13, 16), EC 2.3.1.43
   Cholesterol + Phosphatidylcholine => Cholesterol Ester + 1-Docosapentenoylglycerophosphocholine (Delta 4, 7, 10, 13, 16), Sn1-Lpc (22:5)-W6  (extracellular space)
   Genes: LCAT
   Evidence: PMID 22566575

154. Lecithin-Cholesterol Acyltransferase, Formation of 1-Docosahexenoylglycerophosphocholine (Delta 4, 7, 10, 13, 16, 19), EC 2.3.1.43
   Cholesterol + Phosphatidylcholine => Cholesterol Ester + 1-Docosahexenoylglycerophosphocholine (Delta 4, 7, 10, 13, 16, 19), Sn1-Lpc (22:6)  (extracellular space)
   Genes: LCAT
   Evidence: PMID 22566575

155. Lecithin-Cholesterol Acyltransferase, Formation of 1-Arachidonoylglycerophosphoethanolamine, EC 2.3.1.43
   Cholesterol + Phosphatidylethanolamine => Cholesterol Ester + 1-Arachidonoyl-Sn-Glycero-3-Phosphoethanolamine  (extracellular space)
   Genes: LCAT
   Evidence: PMID 22566575

156. Lecithin-Cholesterol Acyltransferase, Formation of 1-Eicosatrienoylglycerophosphoethanolamine (Delta 11, 14, 17), EC 2.3.1.43
   Cholesterol + Phosphatidylethanolamine => Cholesterol Ester + 1-Eicosatrienoylglycerophosphoethanolamine (Delta 11, 14, 17), Lpe (20:3)  (extracellular space)
   Genes: LCAT
   Evidence: PMID 22566575

157. Lecithin-Cholesterol Acyltransferase, Formation of 1-Docosahexenoylglyceroethanolamine (Delta 4, 7, 10, 13, 16, 19), EC 2.3.1.43
   Cholesterol + Phosphatidylethanolamine => Cholesterol Ester + 1-Docosahexenoylglyceroethanolamine (Delta 4, 7, 10, 13, 16, 19), Lpe (22:6)  (extracellular space)
   Genes: LCAT
   Evidence: PMID 22566575

158. Lecithin-Cholesterol Acyltransferase, Formation of 1-Docosatetraenoyglycerophosphoethanolamine (22:4, Delta 7, 10, 13, 16), EC 2.3.1.43
   Cholesterol + Phosphatidylethanolamine => Cholesterol Ester + 1-Docosatetraenoyglycerophosphoethanolamine (22:4, Delta 7, 10, 13, 16)  (extracellular space)
   Genes: LCAT
   Evidence: PMID 22566575

159. Lecithin-Cholesterol Acyltransferase, Formation of 1-Dihomo-Linolenoylglycerophosphoethanolamine (20:3, Delta 8, 11, 14), EC 2.3.1.43
   Cholesterol + Phosphatidylethanolamine => Cholesterol Ester + 1-Dihomo-Linolenoylglycerophosphoethanolamine (20:3, Delta 8, 11, 14)  (extracellular space)
   Genes: LCAT
   Evidence: PMID 22566575

160. Lecithin-Cholesterol Acyltransferase, Formation of 1-Didecanoylglycerophosphoethanolamine (C12:0 Pe), EC 2.3.1.43
   Cholesterol + Phosphatidylethanolamine => Cholesterol Ester + 1-Didecanoylglycerophosphoethanolamine (C12:0 Pe)  (extracellular space)
   Genes: LCAT
   Evidence: PMID 22566575

161. Lecithin-Cholesterol Acyltransferase, Formation of 1-Myristoylglycerophosphoethanolamine (C14:0 Pe), EC 2.3.1.43
   Cholesterol + Phosphatidylethanolamine => Cholesterol Ester + 1-Myristoylglycerophosphoethanolamine (C14:0 Pe)  (extracellular space)
   Genes: LCAT
   Evidence: PMID 22566575

162. Lecithin-Cholesterol Acyltransferase, Formation of 1-Hexadecenoylglycerophosphoethanolamine (C16:1 Pe, Delta 9), EC 2.3.1.43
   Cholesterol + Phosphatidylethanolamine => Cholesterol Ester + 1-Hexadecenoylglycerophosphoethanolamine (C16:1 Pe, Delta 9)  (extracellular space)
   Genes: LCAT
   Evidence: PMID 22566575

163. Lecithin-Cholesterol Acyltransferase, Formation of 1-Tridecanoylglycerophosphoethanolamine (C13:0 Pe), EC 2.3.1.43
   Cholesterol + Phosphatidylethanolamine => Cholesterol Ester + 1-Tridecanoylglycerophosphoethanolamine (C13:0 Pe)  (extracellular space)
   Genes: LCAT
   Evidence: PMID 22566575

164. Lecithin-Cholesterol Acyltransferase, Formation of 1-Pentadecanoylglycerophosphoethanolamine (C15:0 Pe), EC 2.3.1.43
   Cholesterol + Phosphatidylethanolamine => Cholesterol Ester + 1-Pentadecanoylglycerophosphoethanolamine (C15:0 Pe)  (extracellular space)
   Genes: LCAT
   Evidence: PMID 22566575

165. Lecithin-Cholesterol Acyltransferase, Formation of 1-Heptadecanoylglycerophosphoethanolamine (C17:0 Pe), EC 2.3.1.43
   Cholesterol + Phosphatidylethanolamine => Cholesterol Ester + 1-Heptadecanoylglycerophosphoethanolamine (C17:0 Pe)  (extracellular space)
   Genes: LCAT
   Evidence: PMID 22566575

166. Lecithin-Cholesterol Acyltransferase, Formation of 1-Dihomo-Linolenoylglycerophosphocholine (20:3, Delta 8, 11, 14), EC 2.3.1.43
   Cholesterol + Phosphatidylcholine => Cholesterol Ester + 1-Dihomo-Linolenoylglycerophosphocholine (20:3, Delta 8, 11, 14), Lysopc A C20:3  (extracellular space)
   Genes: LCAT
   Evidence: PMID 22566575

167. Lecithin-Cholesterol Acyltransferase, Formation of 1-Arachidonoylglycerophosphoinositol, EC 2.3.1.43
   Cholesterol + 1-Phosphatidyl-1D-Myo-Inositol => Cholesterol Ester + 1-Arachidonoylglycerophosphoinositol  (extracellular space)
   Genes: LCAT
   Evidence: PMID 22566575

168. Lecithin-Cholesterol Acyltransferase, Formation of 1-1-Lignocericylglycerophosphocholine (24:0), EC 2.3.1.43
   Cholesterol + Phosphatidylcholine => Cholesterol Ester + 1-Lignocericylglycerophosphocholine (24:0), Lysopc A C24  (extracellular space)
   Genes: LCAT
   Evidence: PMID 22566575

169. Lecithin-Cholesterol Acyltransferase, Formation of Lysopc A C26:1 (Delta 5), EC 2.3.1.43
   Cholesterol + Phosphatidylcholine => Cholesterol Ester + Lysopc A C26:1 (Delta 5)  (extracellular space)
   Genes: LCAT
   Evidence: PMID 22566575

170. Lecithin-Cholesterol Acyltransferase, Formation of Lysopc A C28:1 (Delta 5), EC 2.3.1.43
   Cholesterol + Phosphatidylcholine => Cholesterol Ester + Lysopc A C28:1 (Delta 5)  (extracellular space)
   Genes: LCAT
   Evidence: PMID 22566575

171. Lecithin-Cholesterol Acyltransferase, Formation of Lysopc A C28:0, EC 2.3.1.43
   Cholesterol + Phosphatidylcholine => Cholesterol Ester + Lysopc A C28:0  (extracellular space)
   Genes: LCAT
   Evidence: PMID 22566575

172. Lecithin-Cholesterol Acyltransferase, Formation of 1-Docosahexaenoylglycerophosphocholine, EC 2.3.1.43
   Cholesterol + Phosphatidylcholine => Cholesterol Ester + 1-Docosahexaenoylglycerophosphocholine  (extracellular space)
   Genes: LCAT
   Evidence: PMID 22566575

173. Lecithin-Cholesterol Acyltransferase, Formation of 1-Eicosadienoylglycerophosphocholine (Delta 11, 14), EC 2.3.1.43
   Cholesterol + Phosphatidylcholine => Cholesterol Ester + 1-Eicosadienoylglycerophosphocholine (Delta 11,14)  (extracellular space)
   Genes: LCAT
   Evidence: PMID 22566575

174. Lecithin-Cholesterol Acyltransferase, Formation of 1-Eicosatrienoylglycerophosphocholine (Delta 11, 14, 17), EC 2.3.1.43
   Cholesterol + Phosphatidylcholine => Cholesterol Ester + 1-Eicosatrienoylglycerophosphocholine (Delta 11, 14, 17)  (extracellular space)
   Genes: LCAT
   Evidence: PMID 22566575

175. Lecithin-Cholesterol Acyltransferase, Formation of 1-Heptadecanoylglycerophosphocholine, EC 2.3.1.43
   Cholesterol + Phosphatidylcholine => Cholesterol Ester + 1-Heptadecanoylglycerophosphocholine  (extracellular space)
   Genes: LCAT
   Evidence: PMID 22566575

176. Lecithin-Cholesterol Acyltransferase, Formation of 1-Linoleoylglycerophosphocholine (Delta 9, 12), EC 2.3.1.43
   Cholesterol + Phosphatidylcholine => Cholesterol Ester + 1-Linoleoylglycerophosphocholine (Delta 9,12)  (extracellular space)
   Genes: LCAT
   Evidence: PMID 22566575

177. Lecithin-Cholesterol Acyltransferase, Formation of 1-Linoleoylglycerophosphoethanolamine (Delta 9, 12), EC 2.3.1.43
   Cholesterol + Phosphatidylethanolamine => Cholesterol Ester + 1-Linoleoylglycerophosphoethanolamine (Delta 9,12)  (extracellular space)
   Genes: LCAT
   Evidence: PMID 22566575

178. Hydrolysis of 1-Gamma-Linolenoyl-Cholesterol, Cholesterol-Ester (18:3, Delta 6, 9, 12), EC 3.1.1.13
   H2O + 1-Gamma-Linolenoyl-Cholesterol, Cholesterol-Ester (18:3, Delta 6, 9, 12) => H+ + Cholesterol + Gamma-Linolenate  (lysosome)
   Genes: LIPA or CEL
   Evidence: PMID 377822
   Note: Hepatic cholesterol esterifying and cholesterol ester hydrolysing enzymes were characterized long ago in the rat [40]. This enzyme has maximal hydrolysing activity at pH 4.5-5.0, with some tailing to neutral pH. The hydrolase requires no co-factors, is stimulated by low concentrations of the surfactant Triton X-100, and is inhibited by sulfhydryl-blocking agents [21]. Stokke subsequently established that this acid cholesterol ester hydrolase (CEH) is of lysosomal origin in the calf, and presumably also in man [22].

179. Hydrolysis of 1-Linoleoyl-Cholesterol, Cholesterol-Ester (18:2, Delta 9, 12), EC 3.1.1.13
   H2O + 1-Linoleoyl-Cholesterol, Cholesterol-Ester (18:2, Delta 9, 12) => H+ + Cholesterol + Linoleate  (lysosome)
   Genes: LIPA or CEL
   Evidence: PMID 377822
   Note: Hepatic cholesterol esterifying and cholesterol ester hydrolysing enzymes were characterized long ago in the rat [40]. This enzyme has maximal hydrolysing activity at pH 4.5-5.0, with some tailing to neutral pH. The hydrolase requires No co-factors, is stimulated by low concentrations of the surfactant Triton X-100, and is inhibited by sulfhydryl-blocking agents [21]. Stokke subsequently established that this acid cholesterol ester hydrolase (CEH) is of lysosomal origin in the calf, and presumably also in man [22].

180. Hydrolysis of 1-Timnodnoyl-Cholesterol, Cholesterol-Ester (20:5, Delta 5, 8, 11, 14, 17), EC 3.1.1.13
   H2O + 1-Timnodnoyl-Cholesterol, Cholesterol-Ester (20:5, Delta 5,8,11,14,17) => H+ + Cholesterol + Timnodonic Acid C20:5, N-3  (lysosome)
   Genes: LIPA or CEL
   Evidence: PMID 377822
   Note: Hepatic cholesterol esterifying and cholesterol ester hydrolysing enzymes were characterized long ago in the rat [40]. This enzyme has maximal hydrolysing activity at pH 4.5-5.0, with some tailing to neutral pH. The hydrolase requires No co-factors, is stimulated by low concentrations of the surfactant Triton X-100, and is inhibited by sulfhydryl-blocking agents [21]. Stokke subsequently established that this acid cholesterol ester hydrolase (CEH) is of lysosomal origin in the calf, and presumably also in man [22].

181. Hydrolysis of Cholesteryl Docosahexanoate, Cholesterol-Ester (22:6, Delta 4, 7, 10, 13, 16, 19), EC 3.1.1.13
   H2O + Cholesteryl Docosahexanoate, Cholesterol-Ester (22:6, Delta 4,7,10,13,16,19) => H+ + Cholesterol + Cervonic Acid, C22:6 N-3  (lysosome)
   Genes: LIPA or CEL
   Evidence: PMID 377822
   Note: Hepatic cholesterol esterifying and cholesterol ester hydrolysing enzymes were characterized long ago in the rat [40]. This enzyme has maximal hydrolysing activity at pH 4.5-5.0, with some tailing to neutral pH. The hydrolase requires no co-factors, is stimulated by low concentrations of the surfactant Triton X-100, and is inhibited by sulfhydryl-blocking agents [21]. Stokke subsequently established that this acid cholesterol ester hydrolase (CEH) is of lysosomal origin in the calf, and presumably also in man [22].

182. Dimethylallyltranstransferase, EC 2.5.1.1
   Isopentenyl Diphosphate + Dimethylallyl Diphosphate => Diphosphate + Geranyl Diphosphate  (cytosol)
   Genes: GGPS1
   Evidence: PMID 17477828, 17477829

183. Geranyltranstransferase, EC 2.5.1.10
   Isopentenyl Diphosphate + Geranyl Diphosphate => Diphosphate + Farnesyl Diphosphate  (cytosol)
   Genes: GGPS1
   Evidence: PMID 17477828, 17477829

184. Farnesyl-Diphosphate:Farnesyl-Diphosphate Farnesyltransferase, EC 2.5.1.21
   Diphosphate + Presqualene Diphosphate <=> 2 Farnesyl Diphosphate  (cytosol)
   Genes: FDFT1
   Evidence: PMID 10896663, 11108725, 1527001, 17180682, 7864626, 8509416

185. Formation of Mevalonate-Lactone
   H+ + (R)-Mevalonate => H2O + Mevalonate-Lactone  (cytosol)
   Evidence: PMID 11522061
   Note: Mevalonolactone is a substance obtained by the dehydration of mevalonic acid and is rapidly converted back into mevalonic acid in water. Mevaolonic acid exists in equilibrium with mevalolactone, which is formed by internal condensation of mevalonic acid's terminal alcohol and carboxylic acid functional groups. Mevalonic acid is a key intermediate in the biosynthesis of terpenes and steroids. Mevalonolactone is known ot inhibit HMG-CoA reductase activity (HMDB06024).

186. (R)-Mevalonate:NADP+ Oxidoreductase (Coa Acylating), EC 1.1.1.34
   2 H+ + Hydroxymethylglutaryl Coenzyme A + 2 NADPH => CoA + 2 NADP+ + (R)-Mevalonate  (peroxisome)
   Genes: HMGCR
   Evidence: PMID 10698924, 11108725, 12454262, 3745272, 3883347

187. Mevalonate Kinase (ATP), EC 2.7.1.36
   ATP + (R)-Mevalonate => H+ + ADP + (R)-5-Phosphonatomevalonate  (peroxisome)
   Genes: MVK
   Evidence: PMID 11111079
   Note: peroxisomal version NJ

188. Phosphomevalonate Kinase, EC 2.7.4.2
   ATP + (R)-5-Phosphonatomevalonate => ADP + (R)-5-Diphosphomevalonate  (peroxisome)
   Genes: PMVK
   Evidence: PMID 11111079
   Note: peroxisomal version - NJ

189. Diphosphomevalonate Decarboxylase, EC 4.1.1.33
   ATP + (R)-5-Diphosphomevalonate => ADP + CO2 + Isopentenyl Diphosphate + Orthophosphate  (peroxisome)
   Genes: MVD
   Evidence: PMID 8188698
   Note: peroxisomal version - NJ

190. Dimethylallyltranstransferase, EC 2.5.1.1
   Dimethylallyl Diphosphate + Isopentenyl Diphosphate => Diphosphate + Geranyl Diphosphate  (peroxisome)
   Genes: FDPS
   Evidence: PMID 8188698
   Note: peroxisomal version - NJ

191. Geranyltranstransferase, EC 2.5.1.10
   Isopentenyl Diphosphate + Geranyl Diphosphate => Diphosphate + Farnesyl Diphosphate  (peroxisome)
   Genes: FDPS
   Evidence: PMID 8188698
   Note: peroxisomal version - NJ

192. Isopentenyl-Diphosphate D-Isomerase, EC 5.3.3.2
   Isopentenyl Diphosphate <=> Dimethylallyl Diphosphate  (peroxisome)
   Genes: IDI1 or IDI2
   Evidence: PMID 11111079
   Note: peroxisomal version - NJ

193. Presqualene-Diphosphate Diphosphate-Lyase (Reducing, Squalene-Forming), EC 2.5.1.21
   H+ + NADPH + Presqualene Diphosphate => NADP+ + Diphosphate + Squalene  (cytosol)
   Genes: FDFT1
   Evidence: PMID 10896663, 10449533, 1527001, 7864626, 8509416

194. Squalene, NADPH:Oxygen Oxidoreductase (2, 3-Epoxidizing), EC 1.14.13.132
   Oxygen + H+ + NADPH + Squalene => H2O + NADP+ + Squalene 2,3-Epoxide  (cytosol)
   Genes: SQLE
   Evidence: PMID 10666321, 10484604, 11108725, 7946524, 8993542

195. (S)-2, 3-Epoxysqualene Mutase (Cyclizing, Lanosterol-Forming), EC 5.4.99.7
   Squalene 2,3-Epoxide => Lanosterol  (cytosol)
   Genes: LSS
   Evidence: PMID 8593458, 5918048, 10484604, 11108725, 7639730, 7946524, 8993542

196. Cytochrome P450 Lanosterol 14-Alpha-Demethylase (NADP), EC 1.14.14.1
   3 Oxygen + 2 H+ + 3 NADPH + Lanosterol => 4 H2O + 3 NADP+ + Formate + 4,4-Dimethyl-5Alpha-Cholesta-8,14,24-Trien-3Beta-Ol  (cytosol)
   Genes: CYP4F8
   Evidence: PMID 10405341

197. 4, 4-Dimethyl-5A-Cholesta-8, 24-Dien-3B-Ol:NADP+ D14-Oxidoreductase, EC 1.3.1.70
   H+ + NADPH + 4,4-Dimethyl-5Alpha-Cholesta-8,14,24-Trien-3Beta-Ol => NADP+ + 14-Demethyllanosterol  (cytosol)
   Genes: LBR or TM7SF2
   Evidence: PMID 16784888, 11969204, 7946524

198. Methylsterol Monooxygenase, EC 1.14.13.72
   Oxygen + H+ + NADPH + 14-Demethyllanosterol => H2O + NADP+ + 4'-Hydroxymethyl-4'-Methyl-5'-Cholesta-8,24-Dien-3'-Ol  (cytosol)
   Genes: MSMO1 or FAXDC2

199. Methylsterol Monooxygenase, EC 1.14.13.72
   Oxygen + H+ + NADPH + 4'-Hydroxymethyl-4'-Methyl-5'-Cholesta-8,24-Dien-3'-Ol => 2 H2O + NADP+ + 4'-Formyl-4'-Methyl-5'-Cholesta-8,24-Dien-3'-Ol  (cytosol)
   Genes: MSMO1 or FAXDC2

200. Methylsterol Monooxygenase, EC 1.14.13.72
   Oxygen + H+ + NADPH + 4'-Formyl-4'-Methyl-5'-Cholesta-8,24-Dien-3'-Ol => H2O + NADP+ + 4Alpha-Methylzymosterol-4-Carboxylate  (cytosol)
   Genes: MSMO1 or FAXDC2

201. 3Beta-Hydroxysteroid-4Alpha-Carboxylate 3-Dehydrogenase (Decarboxylating), EC 1.1.1.170
   NADP+ + 4Alpha-Methylzymosterol-4-Carboxylate => H+ + NADPH + CO2 + 3-Keto-4-Methylzymosterol  (cytosol)
   Genes: NSDHL or MAGEA2B
   Evidence: PMID 10369263, 11969204, 12837764, 14506130, 7946524

202. 3Beta-Hydroxysteroid 3-Dehydrogenase, EC 1.1.1.270
   3 H+ + NADP+ + 3-Keto-4-Methylzymosterol <=> NADPH + 4Alpha-Methylzymosterol  (cytosol)
   Genes: HSD17B7
   Evidence: PMID 11969204, 10544267, 12732193, 12829805

203. Methylsterol Monooxygenase, EC 1.14.13.72
   Oxygen + H+ + NADPH + 4Alpha-Methylzymosterol => H2O + NADP+ + 4'-Hydroxymethyl-5'-Cholesta-8,24-Dien-3'-Ol  (cytosol)
   Genes: MSMO1 or FAXDC2

204. Methylsterol Monooxygenase, EC 1.14.13.72
   Oxygen + H+ + NADPH + 4'-Hydroxymethyl-5'-Cholesta-8,24-Dien-3'-Ol => 2 H2O + NADP+ + 4'-Formyl-5'-Cholesta-8,24-Dien-3'-Ol  (cytosol)
   Genes: MSMO1 or FAXDC2

205. Methylsterol Monooxygenase, EC 1.14.13.72
   Oxygen + H+ + NADPH + 4'-Formyl-5'-Cholesta-8,24-Dien-3'-Ol => H2O + NADP+ + 4'-Carboxy-5'-Cholesta-8,24-Dien-3'-Ol  (cytosol)
   Genes: MSMO1 or FAXDC2

206. 3Beta-Hydroxysteroid-4Alpha-Carboxylate 3-Dehydrogenase (Decarboxylating), EC 1.1.1.170
   NADP+ + 4'-Carboxy-5'-Cholesta-8,24-Dien-3'-Ol => H+ + NADPH + CO2 + 5Alpha-Cholesta-8,24-Dien-3-One  (cytosol)
   Genes: NSDHL
   Evidence: PMID 14506130

207. 3Beta-Hydroxysteroid 3-Dehydrogenase, EC 1.1.1.270
   H+ + NADPH + 5Alpha-Cholesta-8,24-Dien-3-One => NADP+ + Zymosterol  (cytosol)
   Genes: HSD17B7
   Evidence: PMID 11969204

208. Cholestenol Delta-Isomerase, EC 5.3.3.5
   Zymosterol => 5Alpha-Cholesta-7,24-Dien-3Beta-Ol  (cytosol)
   Genes: EBP
   Evidence: PMID 10391218, 10391219, 12133002, 2422166, 7946524

209. HMR 1516, EC 1.14.21.6
   Oxygen + H+ + NADPH + 5Alpha-Cholesta-7,24-Dien-3Beta-Ol => 2 H2O + NADP+ + Cholesta-5,7,24-Trien-3Beta-Ol  (cytosol)
   Genes: SC5D
   Evidence: PMID 12189593, 12812989, 11969204

210. 7-Dehydrocholesterol Reductase, EC 1.3.1.21
   H+ + NADPH + Cholesta-5,7,24-Trien-3Beta-Ol <=> NADP+ + Desmosterol  (cytosol)
   Evidence: PMID 11111101

211. Cholesterol:NADP+ Delta24-Oxidoreductase, EC 1.3.1.72
   H+ + NADPH + Desmosterol => NADP+ + Cholesterol  (cytosol)
   Genes: DHCR24
   Evidence: PMID 11519011, 15670717, 7946524, 9465114

212. Sterol O-Acyltransferase (Acyl-Coenzyme A: Cholesterol Acyltransferase) 1
   R Group 2 Coenzyme A + Cholesterol => CoA + Cholesterol Ester  (cytosol)
   Genes: SOAT1
   Evidence: PMID 15850387, 8407899
   Note: SOAT11 and SOAT12 are templates, customized rxns can be formed particular ester moieties. NJ

213. Esterification of Cholesterol to Cholesterol Ester
   R Total Coenzyme A + Cholesterol => CoA + Cholesterol Ester  (cytosol)
   Genes: SOAT2 or SOAT1
   Note: re-formation of cholesterol ester within enterocytes, then exit in chylomicrons into the lymph.

214. 3Beta-Hydroxysteroid-4Alpha-Carboxylate 3-Dehydrogenase (Decarboxylating), EC 1.1.1.170
   NAD+ + 4Alpha-Methylzymosterol-4-Carboxylate => H+ + NADH + CO2 + 3-Keto-4-Methylzymosterol  (cytosol)
   Genes: NSDHL
   Evidence: PMID 14506130, 10369263, 11969204, 12837764, 7946524

215. RE2407C
   H+ + NADPH + Lanosterol <=> NADP+ + 24,25-Dihydrolanosterol  (cytosol)

216. RE3180C
   CO2 + 3 24,25-Dihydrolanosterol <=> 2 H2O + 3 4,4-Dimethylcholesta-8(9),14-Dien-3Beta-Ol + 4 One Carbon Unit  (cytosol)
   Evidence: PMID 11111101

217. Delta14-Sterol Reductase, EC 1.3.1.70
   H+ + NADPH + 4,4-Dimethylcholesta-8(9),14-Dien-3Beta-Ol <=> NADP+ + 4,4-Dimethylcholesta-8(9)-En-3Beta-Ol  (cytosol)
   Genes: TM7SF2
   Evidence: PMID 11111101

218. Methylsterol Monooxygenase, EC 1.14.13.72
   Oxygen + H+ + NADPH + 4,4-Dimethylcholesta-8(9)-En-3Beta-Ol => H2O + NADP+ + 4'-Hydroxymethyl-4'-Methyl-5'-Cholesta-8-En-3'-Ol  (cytosol)
   Genes: MSMO1 or FAXDC2

219. Methylsterol Monooxygenase, EC 1.14.13.72
   Oxygen + H+ + NADPH + 4'-Hydroxymethyl-4'-Methyl-5'-Cholesta-8-En-3'-Ol => 2 H2O + NADP+ + 4'-Formyl-4'-Methyl-5'-Cholesta-8-En-3'-Ol  (cytosol)
   Genes: MSMO1 or FAXDC2

220. Methylsterol Monooxygenase, EC 1.14.13.72
   Oxygen + H+ + NADPH + 4'-Formyl-4'-Methyl-5'-Cholesta-8-En-3'-Ol => H2O + NADP+ + 4'-Carboxy-4'-Methyl-5'-Cholesta-8-En-3'-Ol  (cytosol)
   Genes: MSMO1 or FAXDC2

221. 3Beta-Hydroxysteroid-4Alpha-Carboxylate 3-Dehydrogenase (Decarboxylating), EC 1.1.1.170
   NADP+ + 4'-Carboxy-4'-Methyl-5'-Cholesta-8-En-3'-Ol => H+ + NADPH + CO2 + 4'-Methyl-5'-Cholesta-8-En-3-One  (cytosol)
   Genes: NSDHL

222. 3Beta-Hydroxysteroid 3-Dehydrogenase, EC 1.1.1.270
   H+ + NADPH + 4'-Methyl-5'-Cholesta-8-En-3-One => NADP+ + 4'-Methyl-Cholesta-8-Enol  (cytosol)
   Genes: HSD17B7

223. Methylsterol Monooxygenase, EC 1.14.13.72
   Oxygen + H+ + NADPH + 4'-Methyl-Cholesta-8-Enol => H2O + NADP+ + 4Alpha-Hydroxymethyl-5Alpha-Cholesta-8-En-3Beta-Ol  (cytosol)
   Genes: MSMO1 or FAXDC2

224. Methylsterol Monooxygenase, EC 1.14.13.72
   Oxygen + H+ + NADPH + 4Alpha-Hydroxymethyl-5Alpha-Cholesta-8-En-3Beta-Ol => 2 H2O + NADP+ + 4Alpha-Formyl-5Alpha-Cholesta-8-En-3Beta-Ol  (cytosol)
   Genes: MSMO1 or FAXDC2

225. Methylsterol Monooxygenase, EC 1.14.13.72
   Oxygen + H+ + NADPH + 4Alpha-Formyl-5Alpha-Cholesta-8-En-3Beta-Ol => H2O + NADP+ + 4'-Carboxy-5'-Cholesta-8-En-3'-Ol  (cytosol)
   Genes: MSMO1 or FAXDC2

226. 3Beta-Hydroxysteroid-4Alpha-Carboxylate 3-Dehydrogenase (Decarboxylating), EC 1.1.1.170
   NADP+ + 4'-Carboxy-5'-Cholesta-8-En-3'-Ol => H+ + NADPH + CO2 + 5Alpha-Cholest-8-En-3-One  (cytosol)
   Genes: NSDHL

227. 3Beta-Hydroxysteroid 3-Dehydrogenase, EC 1.1.1.270
   H+ + NADPH + 5Alpha-Cholest-8-En-3-One => NADP+ + Cholesta-8(9)-En-3Beta-Ol  (cytosol)
   Genes: HSD17B7

228. Cholestenol Delta-Isomerase, EC 5.3.3.5
   Cholesta-8(9)-En-3Beta-Ol <=> 5Alpha-Cholest-7-En-3Beta-Ol  (cytosol)
   Genes: EBP
   Evidence: PMID 11111101

229. HMR 1557, EC 1.14.21.6
   Oxygen + H+ + NADH + 5Alpha-Cholest-7-En-3Beta-Ol => 2 H2O + NAD+ + Cholesta-5,7-Dien-3Beta-Ol  (cytosol)
   Genes: SC5D
   Evidence: PMID 11731337, 7946524

230. Cholesterol:NADP+ Delta7-Oxidoreductase, EC 1.3.1.21
   H+ + NADPH + Cholesta-5,7-Dien-3Beta-Ol => NADP+ + Cholesterol  (cytosol)
   Genes: DHCR7
   Evidence: PMID 15670717, 7946524, 9465114

231. HMR_1558, EC 1.14.21.6
   Oxygen + H+ + NADPH + 5Alpha-Cholest-7-En-3Beta-Ol => 2 H2O + NADP+ + Cholesta-5,7-Dien-3Beta-Ol  (cytosol)
   Genes: SC5D
   Evidence: PMID 11731337, 7946524

232. Sterol 14Alpha-Demethylase, EC 1.14.13.70
   Oxygen + H+ + NADPH + 24,25-Dihydrolanosterol => H2O + NADP+ + 4,4-Dimethyl-14Alpha-Hydroxymethyl-5Alpha-Cholest-8-En-3Beta-Ol  (cytosol)
   Genes: CYP51A1

233. Sterol 14Alpha-Demethylase, EC 1.14.13.70
   Oxygen + H+ + NADPH + 4,4-Dimethyl-14Alpha-Hydroxymethyl-5Alpha-Cholest-8-En-3Beta-Ol => 2 H2O + NADP+ + 4,4-Dimethyl-14Alpha-Formyl-5Alpha-Cholest-8-En-3Beta-Ol  (cytosol)
   Genes: CYP51A1

234. Sterol 14Alpha-Demethylase, EC 1.14.13.70
   Oxygen + NADPH + 4,4-Dimethyl-14Alpha-Formyl-5Alpha-Cholest-8-En-3Beta-Ol => H2O + NADP+ + Formate + 4,4-Dimethyl-5Alpha-Cholesta-8,14-Dien-3Beta-Ol  (cytosol)
   Genes: CYP51A1

235. Delta14-Sterol Reductase, EC 1.3.1.70
   H+ + NADPH + 4,4-Dimethyl-5Alpha-Cholesta-8,14-Dien-3Beta-Ol => NADP+ + 4,4-Dimethylcholesta-8(9)-En-3Beta-Ol  (cytosol)
   Genes: LBR or TM7SF2
   Evidence: PMID 11111101

236. RE3181C
   CO2 + 3 Lanosterol => 2 H2O + 3 4,4-Dimethyl-5Alpha-Cholesta-8,14,24-Trien-3Beta-Ol + 4 One Carbon Unit  (cytosol)
   Evidence: PMID 11111101

237. Sterol 14Alpha-Demethylase, EC 1.14.13.70
   Oxygen + H+ + NADPH + Lanosterol => H2O + NADP+ + 4,4-Dimethyl-14Alpha-Hydroxymethyl-5Alpha-Cholesta-8,24-Dien-3Beta-Ol  (cytosol)
   Genes: CYP51A1

238. Sterol 14Alpha-Demethylase, EC 1.14.13.70
   Oxygen + H+ + NADPH + 4,4-Dimethyl-14Alpha-Hydroxymethyl-5Alpha-Cholesta-8,24-Dien-3Beta-Ol => 2 H2O + NADP+ + 4,4-Dimethyl-14Alpha-Formyl-5Alpha-Cholesta-8,24-Dien-3Beta-Ol  (cytosol)
   Genes: CYP51A1

239. Sterol 14Alpha-Demethylase, EC 1.14.13.70
   Oxygen + NADPH + 4,4-Dimethyl-14Alpha-Formyl-5Alpha-Cholesta-8,24-Dien-3Beta-Ol => H2O + NADP+ + Formate + 4,4-Dimethyl-5Alpha-Cholesta-8,14,24-Trien-3Beta-Ol  (cytosol)
   Genes: CYP51A1
   Evidence: PMID 11111101

240. Hydroxymethylglutaryl Coenzyme A Synthase (Ir), EC 4.1.3.5
   H2O + Acetyl Coenzyme A + Acetoacetyl Coenzyme A => H+ + CoA + Hydroxymethylglutaryl Coenzyme A  (mitochondrion)
   Genes: HMGCS2
   Evidence: PMID 7893153
   Note: NCD New assignment: EC-2.3.3.10 EC-4.1.3.5 (created 1961, deleted 2002).  Enzyme Commission mitochondrial enzyme NJ Made irreversible to match KEGG data for S. aureus

241. Hydroxymethylglutaryl Coenzyme A Lyase, EC 4.1.3.4
   Hydroxymethylglutaryl Coenzyme A => Acetyl Coenzyme A + Acetoacetate  (mitochondrion)
   Genes: HMGCL or HMGCLL1
   Evidence: PMID 11129331

242. Acetoacetate:Coa Ligase (AMP-Forming), EC 6.2.1.16
   CoA + Acetoacetate + ATP => Acetoacetyl Coenzyme A + AMP + Diphosphate  (mitochondrion)
   Genes: AACS
   Evidence: PMID 4073493